Tryptophan metabolism in Streptococcus mutans TCI 82
Subsystem of AGORA2 Streptococcus mutans TCI 82, a genome-scale metabolic model of Streptococcus mutans TCI 82, version 2.01. It holds 15 reactions and 14 genes.

reaction | equation | compartment | EC | gene rule | PMID
5-Hydroxy-L-Tryptophan Decarboxy-Lyase | 5-hydroxy-L-tryptophan + H+ => CO2 + Serotonin | cytosol | 4.1.1.28 | WP_002263316.1 or K5E_RS0103200 | -
5-Hydroxykynurenamine Decarboxy-Lyase | 5-hydroxykynurenine + H+ => 5-Hydroxykynurenamine + CO2 | cytosol | 4.1.1.28 | K5E_RS0103200 or WP_002263316.1 | -
Acetyl Coenzyme A C-Acetyltransferase | 2 Acetyl-CoA <=> Acetoacetyl-CoA + CoA | cytosol | 2.3.1.9 | - | -
anthranilate synthase | chorismate + L-glutamine => anthranilate + L-glutamate + H+ + Pyruvate | cytosol | 4.1.3.27 | K5E_RS0102385 and K5E_RS0102380 | -
anthranilate phosphoribosyltransferase | anthranilate + 5-Phospho-alpha-D-ribose 1-diphosphate => Diphosphate + N-(5-Phospho-D-ribosyl)anthranilate | cytosol | 2.4.2.18 | K5E_RS0102390 or trpD [WP_002262053.1] | -
phosphoribosylanthranilate isomerase | N-(5-Phospho-D-ribosyl)anthranilate <=> 1-(2-Carboxyphenylamino)-1-deoxy-D-ribulose 5-phosphate | cytosol | 5.3.1.24 | K5E_RS0102400 | -
indole-3-glycerol-phosphate synthase | 1-(2-Carboxyphenylamino)-1-deoxy-D-ribulose 5-phosphate + H+ => C-(3-Indolyl)-glycerol 3-phosphate + CO2 + H2O | cytosol | 4.1.1.48 | K5E_RS0102395 | -
tryptophan synthase (indoleglycerol phosphate) | C-(3-Indolyl)-glycerol 3-phosphate + L-serine => Glyceraldehyde 3-phosphate + H2O + L-tryptophan | cytosol | 4.2.1.20 | K5E_RS0102405 and K5E_RS0102410 | -
(1S,2R)-1-C-(indol-3-yl)glycerol 3-phosphate | C-(3-Indolyl)-glycerol 3-phosphate <=> Glyceraldehyde 3-phosphate + Indole | cytosol | 4.2.1.20 | K5E_RS0102410 and K5E_RS0102405 | -
tryptophan synthase (indole) | Indole + L-serine => H2O + L-tryptophan | cytosol | 4.2.1.122, 4.2.1.20 | K5E_RS0102405 and K5E_RS0102410 | -
L-Tryptophan Decarboxy-Lyase | H+ + L-tryptophan => CO2 + Tryptamine | cytosol | 4.1.1.28 | K5E_RS0103200 or WP_002263316.1 | -
anthranilate synthase 2 | chorismate + Ammonium => anthranilate + H2O + H+ + Pyruvate | cytosol | 4.1.3.27 | K5E_RS0102385 and K5E_RS0102380 | -
5-(2-Formylethyl)-4,6-dihydroxypicolinate: NADP+ Oxidoreductase | 5-(beta-Formylethyl)-4,6-dihydroxypicolinate + H2O + NADP+ <=> 5-(beta-Carboxyethyl)-4,6-dihydroxypicolinate + 2 H+ + NADPH | cytosol | - | I6L88_RS04405 [WP_002263802.1] or K5E_RS0104405 | -
5-(2-Formylethyl)-4,6-dihydroxypicolinate: NAD+ Oxidoreductase | 5-(beta-Formylethyl)-4,6-dihydroxypicolinate + H2O + NAD+ <=> 5-(beta-Carboxyethyl)-4,6-dihydroxypicolinate + 2 H+ + NADH | cytosol | - | I6L88_RS04405 [WP_002263802.1] or K5E_RS0104405 | -
3-Hydroxy-L-glutamate 1-carboxy-lyase | 3-Hydroxy-L-glutamate + H+ <=> 4-Amino-3-hydroxybutanoate + CO2 | cytosol | - | WP_002263596.1 or K5E_RS0100665 | -

Genes: WP_002263316.1, K5E_RS0103200, K5E_RS0102390, trpD, K5E_RS0102385, K5E_RS0102380, I6L88_RS04405, K5E_RS0104405, WP_002263596.1, K5E_RS0100665, K5E_RS0102395, K5E_RS0102400, K5E_RS0102405, K5E_RS0102410